Pyrimidine synthesis in an organism or community that the file does not name
Subsystem of Pseudogracilibacillus_sp_MAG_01_testmultiplegenomes (TheMEMOLab/SalmonMicrobialGenomeAtlas_SMGA), a genome-scale metabolic model of an organism or community that the file does not name. It holds 7 reactions and 8 genes.

- 2 ATP + L-glutamine + H2O + Bicarbonate -> 2 ADP + Carbamoyl phosphate + L-glutamate + 2 H+ + phosphate in the cytosol. Carbamoyl-Phosphate Synthase (Glutamine-Hydrolysing) (EC 6.3.5.5), encoded by Pseudogracilibacillus_sp._MAG_01__testmultiplegenomes.RAST.CDS.931 and (Pseudogracilibacillus_sp._MAG_01__testmultiplegenomes.RAST.CDS.930 or Pseudogracilibacillus_sp._MAG_01__testmultiplegenomes.RAST.CDS.1432).
- L-aspartate + Carbamoyl phosphate -> N-Carbamoyl-L-aspartate + H+ + phosphate in the cytosol. aspartate carbamoyltransferase (EC 2.1.3.2), encoded by Pseudogracilibacillus_sp._MAG_01__testmultiplegenomes.RAST.CDS.460.
- (S)-dihydroorotate + H2O <-> N-Carbamoyl-L-aspartate + H+ in the cytosol. Dihydroorotase (EC 3.5.2.3), encoded by Pseudogracilibacillus_sp._MAG_01__testmultiplegenomes.RAST.CDS.459.
- ATP + L-glutamine + H2O + UTP -> ADP + CTP + L-glutamate + 2 H+ + phosphate in the cytosol. CTP Synthase (Glutamine) (EC 6.3.4.2), encoded by Pseudogracilibacillus_sp._MAG_01__testmultiplegenomes.RAST.CDS.349.
- Orotate + 5-Phospho-alpha-D-ribose 1-diphosphate -> Orotidine 5-phosphate + Diphosphate in the cytosol. Orotidine-5-phosphate pyrophosphate phosphoribosyltransferase, encoded by Pseudogracilibacillus_sp._MAG_01__testmultiplegenomes.RAST.CDS.545.
- H+ + Orotidine 5-phosphate -> CO2 + UMP in the cytosol. Orotidine-5-Phosphate Decarboxylase (EC 4.1.1.23), encoded by Pseudogracilibacillus_sp._MAG_01__testmultiplegenomes.RAST.CDS.546.
- GTP + Thymidine -> dTMP + GDP + H+ in the cytosol. thymidine kinase GTPThymidine, no gene assigned.

Genes: Pseudogracilibacillus_sp._MAG_01__testmultiplegenomes.RAST.CDS.460, Pseudogracilibacillus_sp._MAG_01__testmultiplegenomes.RAST.CDS.931, Pseudogracilibacillus_sp._MAG_01__testmultiplegenomes.RAST.CDS.930, Pseudogracilibacillus_sp._MAG_01__testmultiplegenomes.RAST.CDS.1432, Pseudogracilibacillus_sp._MAG_01__testmultiplegenomes.RAST.CDS.349, Pseudogracilibacillus_sp._MAG_01__testmultiplegenomes.RAST.CDS.459, Pseudogracilibacillus_sp._MAG_01__testmultiplegenomes.RAST.CDS.546, Pseudogracilibacillus_sp._MAG_01__testmultiplegenomes.RAST.CDS.545